Geraniol degradation in Escherichia coli KTE54
Subsystem of AGORA2 Escherichia coli KTE54, a genome-scale metabolic model of Escherichia coli KTE54, version 2.01. It holds 4 reactions and 9 genes.

1. geranyl-diphosphate diphosphate-lyase [(3R)-linalool-forming]
   Geranyl diphosphate + H2O <-> (3R)-Linalool + Diphosphate  (cytosol)
   Genes: A1SG_RS10785 or WP_001309396.1

2. geranial:NAD+ oxidoreductase
   H2O + NAD+ + trans-Citral <-> Geranic acid + 2 H+ + NADH  (cytosol)
   Genes: WP_000799946.1 or WP_001289182.1 or A1SG_RS20600

3. 3-hydroxy-5-methylhex-4-enoyl-CoA:NAD+ oxidoreductase
   3-Hydroxy-5-methylhex-4-enoyl-CoA + NAD+ <-> 5-Methyl-3-oxo-4-hexenoyl-CoA + H+ + NADH  (cytosol)
   Genes: A1SG_RS04530 or A1SG_RS18320

4. 3-hydroxy-3-(4-methylpent-3-en-1-yl)glutaryl-CoA acetate-lyase
   3-Hydroxy-3-(4-methylpent-3-en-1-yl)glutaryl-CoA <-> 7-Methyl-3-oxo-6-octenoyl-CoA + Acetate  (cytosol)
   Genes: WP_000224714.1 or A1SG_RS00230